Pathway: Arginine and proline metabolism - Streptococcus pneumoniae SPN994039 (serotype 3)
KEGG pathway spno00330
Organism: Streptococcus pneumoniae SPN994039 (serotype 3) (Prokaryotes > Bacteria > Bacilli > Streptococcus)
The steps and any description are KEGG's general ones. This genome's genes are matched to them by orthology.
Class: Metabolism > Amino acid metabolism

Proline biosynthesis, glutamate => proline (module M00015, complete in this genome)
(1) L-Glutamate => L-Glutamyl 5-phosphate. ATP + L-Glutamate <=> ADP + L-Glutamyl 5-phosphate (R00239, EC 2.7.2.11). Catalysed by glutamate 5-kinase: proB (SPN994039_08240).
(2) L-Glutamyl 5-phosphate => L-Glutamate 5-semialdehyde. L-Glutamate 5-semialdehyde + Orthophosphate + NADP+ <=> L-Glutamyl 5-phosphate + NADPH + H+ (R03313, EC 1.2.1.41). Catalysed by glutamate-5-semialdehyde dehydrogenase: proA (SPN994039_08250).
(3) L-Glutamate 5-semialdehyde <=> (S)-1-Pyrroline-5-carboxylate. L-Glutamate 5-semialdehyde <=> (S)-1-Pyrroline-5-carboxylate + H2O (R03314). Non-enzymatic.
(4) (S)-1-Pyrroline-5-carboxylate <=> L-Proline. L-Proline + NADP+ <=> (S)-1-Pyrroline-5-carboxylate + NADPH + H+ (R01251, EC 1.5.1.2). Catalysed by pyrroline-5-carboxylate reductase: proC (SPN994039_08260).

Polyamine biosynthesis, arginine => agmatine => putrescine => spermidine (module M00133, partly present)
(1) L-Arginine => Agmatine. L-Arginine <=> Agmatine + CO2 (R00566, EC 4.1.1.19). Catalysed by arginine decarboxylase: speA (SPN994039_08110).
(2) Agmatine => Putrescine. Reaction R01157. No gene is listed for this step.
(3) New starting compound: S-Adenosyl-L-methionine => S-Adenosylmethioninamine. Reaction R00178. No gene is listed for this step.
(4) S-Adenosylmethioninamine + Putrescine => Spermidine. S-Adenosylmethioninamine + Putrescine <=> 5'-Methylthioadenosine + Spermidine (R01920, EC 2.5.1.16). Catalysed by spermidine synthase: speE (SPN994039_08130).

Further reactions
* (S)-1-Pyrroline-5-carboxylate <=> L-Proline. L-Proline + NAD+ <=> (S)-1-Pyrroline-5-carboxylate + NADH + H+ (R01248, EC 1.5.1.2). Catalysed by pyrroline-5-carboxylate reductase: proC.
* Agmatine => N-Carbamoylputrescine. Agmatine + H2O <=> N-Carbamoylputrescine + Ammonia (R01416, EC 3.5.3.12). Catalysed by agmatine deiminase: SPN994039_08160.
* N-Carbamoylputrescine => Putrescine. N-Carbamoylputrescine + H2O <=> Putrescine + CO2 + Ammonia (R01152, EC 3.5.1.53). Catalysed by N-carbamoylputrescine amidase: SPN994039_08170.
* Agmatine => N1-[(S)-3-amino-3-carboxypropyl]agmatine. N1-[(S)-3-amino-3-carboxypropyl]agmatine + NADP+ + H2O <=> Agmatine + L-Aspartate 4-semialdehyde + NADPH + H+ (R13291, EC 1.5.1.55). Catalysed by carboxyaminopropylagmatine dehydrogenase: SPN994039_08140.
* N1-[(S)-3-amino-3-carboxypropyl]agmatine => N1-(3-Aminopropyl)agmatine. N1-[(S)-3-amino-3-carboxypropyl]agmatine <=> N1-(3-Aminopropyl)agmatine + CO2 (R13284, EC 4.1.1.127). Catalysed by carboxyaminopropylagmatine decarboxylase: SPN994039_08150.
* L-1-Pyrroline-3-hydroxy-5-carboxylate => Hydroxyproline. Hydroxyproline + NAD+ <=> L-1-Pyrroline-3-hydroxy-5-carboxylate + NADH + H+ (R03291, EC 1.5.1.2). Catalysed by pyrroline-5-carboxylate reductase: proC.
* L-1-Pyrroline-3-hydroxy-5-carboxylate => Hydroxyproline. Hydroxyproline + NADP+ <=> L-1-Pyrroline-3-hydroxy-5-carboxylate + NADPH + H+ (R03293, EC 1.5.1.2). Catalysed by pyrroline-5-carboxylate reductase: proC.

Modules complete in this genome
* Proline biosynthesis, glutamate => proline (M00015)
